One subsystem of Generated by homology with MetaCyc database (JunGeng/Microbiota-D3), a genome-scale metabolic model of Limosilactobacillus fermentum IFO 3956: 3 reactions and 4 genes.

1. IMP dehydrogenase;inosine-5'-monophosphate dehydrogenase;inosine 5'-monophosphate dehydrogenase, EC 1.1.1.205
   IMP + NAD+ + H2O <-> NADH + H+ + XMP  (system)
   Genes: WP_012390708.1
   Rhea 11711; KEGG R01130

2. GMP kinase;guanylate kinase, EC 2.7.4.8
   ATP + GMP <-> ADP + GDP  (system)
   Genes: gmk
   Rhea 20780; KEGG R00332

3. GDP kinase, EC 2.7.4.6
   ATP + GDP -> ADP + GTP  (system)
   Genes: WP_003681605.1 or WP_012391281.1
   Rhea 27687; KEGG R00330

Genes: WP_012390708.1, gmk, WP_003681605.1, WP_012391281.1

Subsystem: guanosine ribonucleotides de novo biosynthesis